Fatty acid synthesis in Streptococcus salivarius 57 I
Subsystem of AGORA2 Streptococcus salivarius 57 I, a genome-scale metabolic model of Streptococcus salivarius 57 I, version 2.01. It holds 77 reactions and 3 genes.

1. 3-oxoacyl-[acyl-carrier-protein] synthase (n-C10:0) (3OAS100), EC 2.3.1.41
   H+ + Malonyl-[acyl-carrier protein] + Octanoyl-ACP (n-C8:0ACP) => 3-Oxodecanoyl-[acyl-carrier protein] + acyl carrier protein + CO2  (cytosol)
   Genes: Streptococcus_salivarius_57_I__.RAST.CDS.1655 and Streptococcus_salivarius_57_I__.RAST.CDS.1650
   MetaNetX MNXR81380

2. 3-oxoacyl-[acyl-carrier-protein] reductase (n-C10:0) (3OAR100), EC 1.1.1.100
   3-Oxodecanoyl-[acyl-carrier protein] + H+ + NADPH <=> (R)-3-Hydroxydecanoyl-[acyl-carrier protein] + NADP+  (cytosol)
   Genes: Streptococcus_salivarius_57_I__.RAST.CDS.1651
   MetaNetX MNXR68183

3. 10-methyl-undecanoyl-ACPmalonyl-[acyl-carrier-protein] C-acyltransferase (decarboxylating) (3OAS10M11), EC 2.3.1.41
   10-methyl-undecanoyl-ACP + H+ + Malonyl-[acyl-carrier protein] => 12-methyl-3-oxo-tridecanoyl-ACP + acyl carrier protein + CO2  (cytosol)
   Genes: Streptococcus_salivarius_57_I__.RAST.CDS.1650 and Streptococcus_salivarius_57_I__.RAST.CDS.1655
   MetaNetX MNXR47572

4. 12-methyl-3-oxo-tridecanoyl-ACPNADP+ oxidoreductase (3OAR12M13), EC 1.1.1.100
   12-methyl-3-oxo-tridecanoyl-ACP + H+ + NADPH <=> 12-methyl-3-hydroxy-tridecanoyl-ACP + NADP+  (cytosol)
   Genes: Streptococcus_salivarius_57_I__.RAST.CDS.1651
   MetaNetX MNXR27700

5. 3-oxoacyl-[acyl-carrier-protein] synthase (n-C12:0) (3OAS120), EC 2.3.1.41
   Decanoyl-ACP (n-C10:0ACP) + H+ + Malonyl-[acyl-carrier protein] => 3-Oxododecanoyl-[acyl-carrier protein] + acyl carrier protein + CO2  (cytosol)
   Genes: Streptococcus_salivarius_57_I__.RAST.CDS.1650 and Streptococcus_salivarius_57_I__.RAST.CDS.1655
   MetaNetX MNXR81381

6. 3-oxoacyl-[acyl-carrier-protein] reductase (n-C12:0) (3OAR120), EC 1.1.1.100
   3-Oxododecanoyl-[acyl-carrier protein] + H+ + NADPH <=> (R)-3-Hydroxydodecanoyl-[acyl-carrier protein] + NADP+  (cytosol)
   Genes: Streptococcus_salivarius_57_I__.RAST.CDS.1651
   MetaNetX MNXR68184

7. 12-methyl-tridecanoyl-ACPmalonyl-[acyl-carrier-protein] C-acyltransferase (decarboxylating) (3OAS12M13), EC 2.3.1.41
   12-methyl-tridecanoyl-ACP + H+ + Malonyl-[acyl-carrier protein] => 14-methyl-3-oxo-pentadecanoyl-ACP + acyl carrier protein + CO2  (cytosol)
   Genes: Streptococcus_salivarius_57_I__.RAST.CDS.1655 and Streptococcus_salivarius_57_I__.RAST.CDS.1650
   MetaNetX MNXR47573

8. 14-methyl-3-oxo-pentadecanoyl-ACPNADP+ oxidoreductase (3OAR14M15), EC 1.1.1.100
   14-methyl-3-oxo-pentadecanoyl-ACP + H+ + NADPH <=> 14-methyl-3-hydroxy-pentadecanoyl-ACP + NADP+  (cytosol)
   Genes: Streptococcus_salivarius_57_I__.RAST.CDS.1651
   MetaNetX MNXR27704

9. 3-oxoacyl-[acyl-carrier-protein] synthase (n-C14:0) (3OAS140), EC 2.3.1.41
   Dodecanoyl-ACP (n-C12:0ACP) + H+ + Malonyl-[acyl-carrier protein] => 3-Oxotetradecanoyl-[acyl-carrier protein] + acyl carrier protein + CO2  (cytosol)
   Genes: Streptococcus_salivarius_57_I__.RAST.CDS.1650 and Streptococcus_salivarius_57_I__.RAST.CDS.1655
   MetaNetX MNXR81382

10. 3-oxoacyl-[acyl-carrier-protein] reductase (n-C14:0) (3OAR140), EC 1.1.1.100
   3-Oxotetradecanoyl-[acyl-carrier protein] + H+ + NADPH <=> (R)-3-Hydroxytetradecanoyl-[acyl-carrier protein] + NADP+  (cytosol)
   Genes: Streptococcus_salivarius_57_I__.RAST.CDS.1651
   MetaNetX MNXR68185

11. 3-oxoacyl-[acyl-carrier-protein] synthase (n-C16:0) (3OAS160), EC 2.3.1.41
   H+ + Malonyl-[acyl-carrier protein] + Myristoyl-ACP (n-C14:0ACP) => 3-Oxohexadecanoyl-[acyl-carrier protein] + acyl carrier protein + CO2  (cytosol)
   Genes: Streptococcus_salivarius_57_I__.RAST.CDS.1650 and Streptococcus_salivarius_57_I__.RAST.CDS.1655
   MetaNetX MNXR81383

12. 3-oxoacyl-[acyl-carrier-protein] reductase (n-C16:0) (3OAR160), EC 1.1.1.100
   3-Oxohexadecanoyl-[acyl-carrier protein] + H+ + NADPH <=> R-3-hydroxypalmitoyl-[acyl-carrier protein] + NADP+  (cytosol)
   Genes: Streptococcus_salivarius_57_I__.RAST.CDS.1651
   MetaNetX MNXR68186

13. 3-oxoacyl-[acyl-carrier-protein] synthase (n-C18:0) (3OAS180), EC 2.3.1.41
   H+ + Malonyl-[acyl-carrier protein] + Palmitoyl-ACP (n-C16:0ACP) => 3-Oxooctadecanoyl-[acyl-carrier protein] + acyl carrier protein + CO2  (cytosol)
   Genes: Streptococcus_salivarius_57_I__.RAST.CDS.1650 and Streptococcus_salivarius_57_I__.RAST.CDS.1655
   MetaNetX MNXR79893

14. 3-oxoacyl-[acyl-carrier-protein] reductase (n-C18:0) (3OAR180), EC 1.1.1.100
   3-Oxooctadecanoyl-[acyl-carrier protein] + H+ + NADPH <=> (R)-3-Hydroxyoctadecanoyl-[acyl-carrier protein] + NADP+  (cytosol)
   Genes: Streptococcus_salivarius_57_I__.RAST.CDS.1651
   MetaNetX MNXR27735

15. 2-methylpropionyl-ACPmalonyl-[acyl-carrier-protein] C-acyltransferase (decarboxylating) (3OAS2M3), EC 2.3.1.41
   2-methylpropionyl-ACP,isobutyryl-ACP + H+ + Malonyl-[acyl-carrier protein] => 4-methyl-3-oxo-pentanoyl-ACP + acyl carrier protein + CO2  (cytosol)
   Genes: Streptococcus_salivarius_57_I__.RAST.CDS.1650 and Streptococcus_salivarius_57_I__.RAST.CDS.1655
   MetaNetX MNXR47568

16. 4-methyl-3-oxo-pentanoyl-ACPNADP+ oxidoreductase (3OAR4M5), EC 1.1.1.100
   4-methyl-3-oxo-pentanoyl-ACP + H+ + NADPH <=> 4-methyl-3-hydroxy-pentanoyl-ACP + NADP+  (cytosol)
   Genes: Streptococcus_salivarius_57_I__.RAST.CDS.1651
   MetaNetX MNXR27684

17. 3-methylbutanoyl-ACPmalonyl-[acyl-carrier-protein] C-acyltransferase (decarboxylating) (3OAS3M4), EC 2.3.1.41
   3-methylbutanoyl-ACP,isovaleryl-ACP + H+ + Malonyl-[acyl-carrier protein] => 5-methyl-3-oxo-hexanoyl-ACP + acyl carrier protein + CO2  (cytosol)
   Genes: Streptococcus_salivarius_57_I__.RAST.CDS.1650 and Streptococcus_salivarius_57_I__.RAST.CDS.1655
   MetaNetX MNXR47561

18. 5-methyl-3-oxo-hexanoyl-ACPNADP+ oxidoreductase (3OAR5M6), EC 1.1.1.100
   5-methyl-3-oxo-hexanoyl-ACP + H+ + NADPH <=> 5-methyl-3-hydroxy-hexanoyl-ACP + NADP+  (cytosol)
   Genes: Streptococcus_salivarius_57_I__.RAST.CDS.1651
   MetaNetX MNXR27659

19. 5-methyl-3-hydroxy-hexanoyl-ACP hydro-lyase (3HAD5M6), EC 4.2.1.59
   5-methyl-3-hydroxy-hexanoyl-ACP => 5-methyl-trans-hex-2-enoyl-ACP + H2O  (cytosol)
   MetaNetX MNXR27660

20. 5-methyl-trans-hex-2-enoyl-ACPNAD+ oxidoreductase (A-specific) (EAR5M6x), EC 1.3.1.9
   5-methyl-trans-hex-2-enoyl-ACP + H+ + NADH => 5-methyl-hexanoyl-ACP + NAD+  (cytosol)
   MetaNetX MNXR27713

21. 5-methyl-hexanoyl-ACPmalonyl-[acyl-carrier-protein] C-acyltransferase (decarboxylating) (3OAS5M6), EC 2.3.1.41
   5-methyl-hexanoyl-ACP + H+ + Malonyl-[acyl-carrier protein] => 7-methyl-3-oxo-octanoyl-ACP + acyl carrier protein + CO2  (cytosol)
   Genes: Streptococcus_salivarius_57_I__.RAST.CDS.1655 and Streptococcus_salivarius_57_I__.RAST.CDS.1650
   MetaNetX MNXR47562

22. 7-methyl-3-oxo-octanoyl-ACPNADP+ oxidoreductase (3OAR7M8), EC 1.1.1.100
   7-methyl-3-oxo-octanoyl-ACP + H+ + NADPH <=> 7-methyl-3-hydroxy-octanoyl-ACP + NADP+  (cytosol)
   Genes: Streptococcus_salivarius_57_I__.RAST.CDS.1651
   MetaNetX MNXR27663

23. 7-methyl-3-hydroxy-octanoyl-ACP hydro-lyase (3HAD7M8), EC 4.2.1.59
   7-methyl-3-hydroxy-octanoyl-ACP => 7-methyl-trans-oct-2-enoyl-ACP + H2O  (cytosol)
   MetaNetX MNXR27664

24. 7-methyl-trans-oct-2-enoyl-ACPNAD+ oxidoreductase (A-specific) (EAR7M8x), EC 1.3.1.9
   7-methyl-trans-oct-2-enoyl-ACP + H+ + NADH => 7-methyl-octanoyl-ACP + NAD+  (cytosol)
   MetaNetX MNXR27714

25. 7-methyl-octanoyl-ACPmalonyl-[acyl-carrier-protein] C-acyltransferase (decarboxylating) (3OAS7M8), EC 2.3.1.41
   7-methyl-octanoyl-ACP + H+ + Malonyl-[acyl-carrier protein] => 9-methyl-3-oxo-decanoyl-ACP + acyl carrier protein + CO2  (cytosol)
   Genes: Streptococcus_salivarius_57_I__.RAST.CDS.1650 and Streptococcus_salivarius_57_I__.RAST.CDS.1655
   MetaNetX MNXR47563

26. 9-methyl-3-oxo-decanoyl-ACPNADP+ oxidoreductase (3OAR9M10), EC 1.1.1.100
   9-methyl-3-oxo-decanoyl-ACP + H+ + NADPH <=> 9-methyl-3-hydroxy-decanoyl-ACP + NADP+  (cytosol)
   Genes: Streptococcus_salivarius_57_I__.RAST.CDS.1651
   MetaNetX MNXR27667

27. 9-methyl-3-hydroxy-decanoyl-ACP hydro-lyase (3HAD9M10), EC 4.2.1.59
   9-methyl-3-hydroxy-decanoyl-ACP => 9-methyl-trans-dec-2-enoyl-ACP + H2O  (cytosol)
   MetaNetX MNXR27668

28. 9-methyl-trans-dec-2-enoyl-ACPNAD+ oxidoreductase (A-specific) (EAR9M10x), EC 1.3.1.9
   9-methyl-trans-dec-2-enoyl-ACP + H+ + NADH => 9-methyl-decanoyl-ACP + NAD+  (cytosol)
   MetaNetX MNXR27715

29. 9-methyl-decanoyl-ACPmalonyl-[acyl-carrier-protein] C-acyltransferase (decarboxylating) (3OAS9M10), EC 2.3.1.41
   9-methyl-decanoyl-ACP + H+ + Malonyl-[acyl-carrier protein] => 11-methyl-3-oxo-dodecanoyl-ACP + acyl carrier protein + CO2  (cytosol)
   Genes: Streptococcus_salivarius_57_I__.RAST.CDS.1655 and Streptococcus_salivarius_57_I__.RAST.CDS.1650
   MetaNetX MNXR47564

30. 11-methyl-3-oxo-dodecanoyl-ACPNADP+ oxidoreductase (3OAR11M12), EC 1.1.1.100
   11-methyl-3-oxo-dodecanoyl-ACP + H+ + NADPH <=> 11-methyl-3-hydroxy-dodecanoyl-ACP + NADP+  (cytosol)
   Genes: Streptococcus_salivarius_57_I__.RAST.CDS.1651
   MetaNetX MNXR27671

31. 11-methyl-3-hydroxy-dodecanoyl-ACP hydro-lyase (3HAD11M12), EC 4.2.1.59
   11-methyl-3-hydroxy-dodecanoyl-ACP => 11-methyl-trans-dodec-2-enoyl-ACP + H2O  (cytosol)
   MetaNetX MNXR27672

32. 11-methyl-trans-dodec-2-enoyl-ACPNAD+ oxidoreductase (A-specific) (EAR11M12x), EC 1.3.1.9
   11-methyl-trans-dodec-2-enoyl-ACP + H+ + NADH => 11-methyl-dodecanoyl-ACP + NAD+  (cytosol)
   MetaNetX MNXR27716

33. 11-methyl-dodecanoyl-ACPmalonyl-[acyl-carrier-protein] C-acyltransferase (decarboxylating) (3OAS11M12), EC 2.3.1.41
   11-methyl-dodecanoyl-ACP + H+ + Malonyl-[acyl-carrier protein] => 13-methyl-3-oxo-tetra-decanoyl-ACP + acyl carrier protein + CO2  (cytosol)
   Genes: Streptococcus_salivarius_57_I__.RAST.CDS.1650 and Streptococcus_salivarius_57_I__.RAST.CDS.1655
   MetaNetX MNXR47565

34. 13-methyl-3-oxo-tetra-decanoyl-ACPNADP+ oxidoreductase (3OAR13M14), EC 1.1.1.100
   13-methyl-3-oxo-tetra-decanoyl-ACP + H+ + NADPH <=> 13-methyl-3-hydroxy-tetra-decanoyl-ACP + NADP+  (cytosol)
   Genes: Streptococcus_salivarius_57_I__.RAST.CDS.1651
   MetaNetX MNXR27675

35. 13-methyl-3-hydroxy-tetra-decanoyl-ACP hydro-lyase (3HAD13M14), EC 4.2.1.59
   13-methyl-3-hydroxy-tetra-decanoyl-ACP => 13-methyl-trans-tetra-dec-2-enoyl-ACP + H2O  (cytosol)
   MetaNetX MNXR27676

36. 13-methyl-trans-tetra-dec-2-enoyl-ACPNAD+ oxidoreductase (A-specific) (EAR13M14x), EC 1.3.1.9
   13-methyl-trans-tetra-dec-2-enoyl-ACP + H+ + NADH => 13-methyl-tetra-decanoyl-ACP + NAD+  (cytosol)
   MetaNetX MNXR27717

37. 13-methyl-tetra-decanoyl-ACPmalonyl-[acyl-carrier-protein] C-acyltransferase (decarboxylating) (3OAS13M14), EC 2.3.1.41
   13-methyl-tetra-decanoyl-ACP + H+ + Malonyl-[acyl-carrier protein] => 15-methyl-3-oxo-hexa-decanoyl-ACP + acyl carrier protein + CO2  (cytosol)
   Genes: Streptococcus_salivarius_57_I__.RAST.CDS.1655 and Streptococcus_salivarius_57_I__.RAST.CDS.1650
   MetaNetX MNXR47566

38. 15-methyl-3-oxo-hexa-decanoyl-ACPNADP+ oxidoreductase (3OAR15M16), EC 1.1.1.100
   15-methyl-3-oxo-hexa-decanoyl-ACP + H+ + NADPH <=> 15-methyl-3-hydroxy-hexa-decanoyl-ACP + NADP+  (cytosol)
   Genes: Streptococcus_salivarius_57_I__.RAST.CDS.1651
   MetaNetX MNXR27679

39. 15-methyl-3-hydroxy-hexa-decanoyl-ACP hydro-lyase (3HAD15M16), EC 4.2.1.59
   15-methyl-3-hydroxy-hexa-decanoyl-ACP => 15-methyl-trans-hexa-dec-2-enoyl-ACP + H2O  (cytosol)
   MetaNetX MNXR27680

40. 15-methyl-trans-hexa-dec-2-enoyl-ACPNAD+ oxidoreductase (A-specific) (EAR15M16x), EC 1.3.1.9
   15-methyl-trans-hexa-dec-2-enoyl-ACP + H+ + NADH => 15-methyl-hexa-decanoyl-ACP + NAD+  (cytosol)
   MetaNetX MNXR27718

41. 4-methyl-3-oxo-hexanoyl-ACPmalonyl-[acyl-carrier-protein] C-acyltransferase (decarboxylating) (3OAS4M3O6), EC 2.3.1.41
   2-methylbutanoyl-ACP,2-methylbutyryl-ACP + H+ + Malonyl-[acyl-carrier protein] => 4-methyl-3-oxo-hexanoyl-ACP + acyl carrier protein + CO2  (cytosol)
   Genes: Streptococcus_salivarius_57_I__.RAST.CDS.1650 and Streptococcus_salivarius_57_I__.RAST.CDS.1655
   MetaNetX MNXR47554

42. 4-methyl-3-oxo-hexanoyl-ACPNADP+ oxidoreductase (3OAR4M6), EC 1.1.1.100
   4-methyl-3-oxo-hexanoyl-ACP + H+ + NADPH <=> 4-methyl-3-hydroxy-hexanoyl-ACP + NADP+  (cytosol)
   Genes: Streptococcus_salivarius_57_I__.RAST.CDS.1651
   MetaNetX MNXR27634

43. 4-methyl-3-hydroxy-hexanoyl-ACP hydro-lyase (3HAD4M6), EC 4.2.1.59
   4-methyl-3-hydroxy-hexanoyl-ACP => 4-methyl-trans-hex-2-enoyl-ACP + H2O  (cytosol)
   MetaNetX MNXR27635

44. 4-methyl-trans-hex-2-enoyl-ACPNAD+ oxidoreductase (A-specific) (EAR4M6x), EC 1.3.1.9
   4-methyl-trans-hex-2-enoyl-ACP + H+ + NADH => 4-methyl-hexanoyl-ACP + NAD+  (cytosol)
   MetaNetX MNXR27707

45. 4-methyl-hexanoyl-ACPmalonyl-[acyl-carrier-protein] C-acyltransferase (decarboxylating) (3OAS4M6), EC 2.3.1.41
   4-methyl-hexanoyl-ACP + H+ + Malonyl-[acyl-carrier protein] => 6-methyl-3-oxo-octanoyl-ACP + acyl carrier protein + CO2  (cytosol)
   Genes: Streptococcus_salivarius_57_I__.RAST.CDS.1650 and Streptococcus_salivarius_57_I__.RAST.CDS.1655
   MetaNetX MNXR47555

46. 6-methyl-3-oxo-octanoyl-ACPNADP+ oxidoreductase (3OAR6M8), EC 1.1.1.100
   6-methyl-3-oxo-octanoyl-ACP + H+ + NADPH <=> 6-methyl-3-hydroxy-octanoyl-ACP + NADP+  (cytosol)
   Genes: Streptococcus_salivarius_57_I__.RAST.CDS.1651
   MetaNetX MNXR27638

47. 6-methyl-3-hydroxy-octanoyl-ACP hydro-lyase (3HAD6M8), EC 4.2.1.59
   6-methyl-3-hydroxy-octanoyl-ACP => 6-methyl-trans-oct-2-enoyl-ACP + H2O  (cytosol)
   MetaNetX MNXR27639

48. 6-methyl-trans-oct-2-enoyl-ACPNAD+ oxidoreductase (A-specific) (EAR6M8x), EC 1.3.1.9
   6-methyl-trans-oct-2-enoyl-ACP + H+ + NADH => 6-methyl-octanoyl-ACP + NAD+  (cytosol)
   MetaNetX MNXR27708

49. 6-methyl-octanoyl-ACPmalonyl-[acyl-carrier-protein] C-acyltransferase (decarboxylating) (3OAS6M8), EC 2.3.1.41
   6-methyl-octanoyl-ACP + H+ + Malonyl-[acyl-carrier protein] => 8-methyl-3-oxo-decanoyl-ACP + acyl carrier protein + CO2  (cytosol)
   Genes: Streptococcus_salivarius_57_I__.RAST.CDS.1650 and Streptococcus_salivarius_57_I__.RAST.CDS.1655
   MetaNetX MNXR47556

50. 8-methyl-3-oxo-decanoyl-ACPNADP+ oxidoreductase (3OAR8M10), EC 1.1.1.100
   8-methyl-3-oxo-decanoyl-ACP + H+ + NADPH <=> 8-methyl-3-hydroxy-decanoyl-ACP + NADP+  (cytosol)
   Genes: Streptococcus_salivarius_57_I__.RAST.CDS.1651
   MetaNetX MNXR27642

51. 8-methyl-3-hydroxy-decanoyl-ACP hydro-lyase (3HAD8M10), EC 4.2.1.59
   8-methyl-3-hydroxy-decanoyl-ACP => 8-methyl-trans-dec-2-enoyl-ACP + H2O  (cytosol)
   MetaNetX MNXR27643

52. 8-methyl-trans-dec-2-enoyl-ACPNAD+ oxidoreductase (A-specific) (EAR8M10x), EC 1.3.1.9
   8-methyl-trans-dec-2-enoyl-ACP + H+ + NADH => 8-methyl-decanoyl-ACP + NAD+  (cytosol)
   MetaNetX MNXR27709

53. 8-methyl-decanoyl-ACPmalonyl-[acyl-carrier-protein] C-acyltransferase (decarboxylating) (3OAS8M10), EC 2.3.1.41
   8-methyl-decanoyl-ACP + H+ + Malonyl-[acyl-carrier protein] => 10-methyl-3-oxo-dodecanoyl-ACP + acyl carrier protein + CO2  (cytosol)
   Genes: Streptococcus_salivarius_57_I__.RAST.CDS.1655 and Streptococcus_salivarius_57_I__.RAST.CDS.1650
   MetaNetX MNXR47557

54. 10-methyl-3-oxo-dodecanoyl-ACPNADP+ oxidoreductase (3OAR10M12), EC 1.1.1.100
   10-methyl-3-oxo-dodecanoyl-ACP + H+ + NADPH <=> 10-methyl-3-hydroxy-dodecanoyl-ACP + NADP+  (cytosol)
   Genes: Streptococcus_salivarius_57_I__.RAST.CDS.1651
   MetaNetX MNXR27646

55. 10-methyl-3-hydroxy-dodecanoyl-ACP hydro-lyase (3HAD10M12), EC 4.2.1.59
   10-methyl-3-hydroxy-dodecanoyl-ACP => 10-methyl-trans-dodec-2-enoyl-ACP + H2O  (cytosol)
   MetaNetX MNXR27647

56. 10-methyl-trans-dodec-2-enoyl-ACPNAD+ oxidoreductase (A-specific) (EAR10M12x), EC 1.3.1.9
   10-methyl-trans-dodec-2-enoyl-ACP + H+ + NADH => 10-methyl-dodecanoyl-ACP + NAD+  (cytosol)
   MetaNetX MNXR27710

57. 10-methyl-dodecanoyl-ACPmalonyl-[acyl-carrier-protein] C-acyltransferase (decarboxylating) (3OAS10M12), EC 2.3.1.41
   10-methyl-dodecanoyl-ACP + H+ + Malonyl-[acyl-carrier protein] => 12-methyl-3-oxo-tetra-decanoyl-ACP + acyl carrier protein + CO2  (cytosol)
   Genes: Streptococcus_salivarius_57_I__.RAST.CDS.1650 and Streptococcus_salivarius_57_I__.RAST.CDS.1655
   MetaNetX MNXR47558

58. 12-methyl-3-oxo-tetra-decanoyl-ACPNADP+ oxidoreductase (3OAR12M14), EC 1.1.1.100
   12-methyl-3-oxo-tetra-decanoyl-ACP + H+ + NADPH <=> 12-methyl-3-hydroxy-tetra-decanoyl-ACP + NADP+  (cytosol)
   Genes: Streptococcus_salivarius_57_I__.RAST.CDS.1651
   MetaNetX MNXR27650

59. 12-methyl-3-hydroxy-tetra-decanoyl-ACP hydro-lyase (3HAD12M14), EC 4.2.1.59
   12-methyl-3-hydroxy-tetra-decanoyl-ACP => 12-methyl-trans-tetra-dec-2-enoyl-ACP + H2O  (cytosol)
   MetaNetX MNXR27651

60. 12-methyl-trans-tetra-dec-2-enoyl-ACPNAD+ oxidoreductase (A-specific) (EAR12M14x), EC 1.3.1.9
   12-methyl-trans-tetra-dec-2-enoyl-ACP + H+ + NADH => 12-methyl-tetra-decanoyl-ACP + NAD+  (cytosol)
   MetaNetX MNXR27711

61. 12-methyl-tetra-decanoyl-ACPmalonyl-[acyl-carrier-protein] C-acyltransferase (decarboxylating) (3OAS12M14), EC 2.3.1.41
   12-methyl-tetra-decanoyl-ACP + H+ + Malonyl-[acyl-carrier protein] => 14-methyl-3-oxo-hexa-decanoyl-ACP + acyl carrier protein + CO2  (cytosol)
   Genes: Streptococcus_salivarius_57_I__.RAST.CDS.1650 and Streptococcus_salivarius_57_I__.RAST.CDS.1655
   MetaNetX MNXR47559

62. 14-methyl-3-oxo-hexa-decanoyl-ACPNADP+ oxidoreductase (3OAR14M16), EC 1.1.1.100
   14-methyl-3-oxo-hexa-decanoyl-ACP + H+ + NADPH <=> 14-methyl-3-hydroxy-hexa-decanoyl-ACP + NADP+  (cytosol)
   Genes: Streptococcus_salivarius_57_I__.RAST.CDS.1651
   MetaNetX MNXR27654

63. 14-methyl-3-hydroxy-hexa-decanoyl-ACP hydro-lyase (3HAD14M16), EC 4.2.1.59
   14-methyl-3-hydroxy-hexa-decanoyl-ACP => 14-methyl-trans-hexa-dec-2-enoyl-ACP + H2O  (cytosol)
   MetaNetX MNXR27655

64. 14-methyl-trans-hexa-dec-2-enoyl-ACPNAD+ oxidoreductase (A-specific) (EAR14M16x), EC 1.3.1.9
   14-methyl-trans-hexa-dec-2-enoyl-ACP + H+ + NADH => 14-methyl-hexa-decanoyl-ACP + NAD+  (cytosol)
   MetaNetX MNXR27712

65. 4-methyl-pentanoyl-ACPmalonyl-[acyl-carrier-protein] C-acyltransferase (decarboxylating) (3OAS4M5), EC 2.3.1.41
   4-methyl-pentanoyl-ACP + H+ + Malonyl-[acyl-carrier protein] => 6-methyl-3-oxo-heptanoyl-ACP + acyl carrier protein + CO2  (cytosol)
   Genes: Streptococcus_salivarius_57_I__.RAST.CDS.1650 and Streptococcus_salivarius_57_I__.RAST.CDS.1655
   MetaNetX MNXR47569

66. 6-methyl-3-oxo-heptanoyl-ACPNADP+ oxidoreductase (3OAR6M7), EC 1.1.1.100
   6-methyl-3-oxo-heptanoyl-ACP + H+ + NADPH <=> 6-methyl-3-hydroxy-heptanoyl-ACP + NADP+  (cytosol)
   Genes: Streptococcus_salivarius_57_I__.RAST.CDS.1651
   MetaNetX MNXR27688

67. 3-oxoacyl-[acyl-carrier-protein] synthase (n-C6:0) (3OAS60), EC 2.3.1.41
   Butyryl-ACP (n-C4:0ACP) + H+ + Malonyl-[acyl-carrier protein] => 3-Oxohexanoyl-[acyl-carrier protein] + acyl carrier protein + CO2  (cytosol)
   Genes: Streptococcus_salivarius_57_I__.RAST.CDS.1655 and Streptococcus_salivarius_57_I__.RAST.CDS.1650
   MetaNetX MNXR81385

68. 3-oxoacyl-[acyl-carrier-protein] reductase (n-C6:0) (3OAR60), EC 1.1.1.100
   3-Oxohexanoyl-[acyl-carrier protein] + H+ + NADPH <=> (R)-3-Hydroxyhexanoyl-[acyl-carrier protein] + NADP+  (cytosol)
   Genes: Streptococcus_salivarius_57_I__.RAST.CDS.1651
   MetaNetX MNXR68190

69. 6-methyl-heptanoyl-ACPmalonyl-[acyl-carrier-protein] C-acyltransferase (decarboxylating) (3OAS6M7), EC 2.3.1.41
   6-methyl-heptanoyl-ACP + H+ + Malonyl-[acyl-carrier protein] => 8-methyl-3-oxo-nonanoyl-ACP + acyl carrier protein + CO2  (cytosol)
   Genes: Streptococcus_salivarius_57_I__.RAST.CDS.1655 and Streptococcus_salivarius_57_I__.RAST.CDS.1650
   MetaNetX MNXR47570

70. 8-methyl-3-oxo-nonanoyl-ACPNADP+ oxidoreductase (3OAR8M9), EC 1.1.1.100
   8-methyl-3-oxo-nonanoyl-ACP + H+ + NADPH <=> 8-methyl-3-hydroxy-nonanoyl-ACP + NADP+  (cytosol)
   Genes: Streptococcus_salivarius_57_I__.RAST.CDS.1651
   MetaNetX MNXR27692

71. 3-oxoacyl-[acyl-carrier-protein] synthase (n-C8:0) (3OAS80), EC 2.3.1.41
   H+ + Hexanoyl-ACP (n-C6:0ACP) + Malonyl-[acyl-carrier protein] => 3-Oxooctanoyl-[acyl-carrier protein] + acyl carrier protein + CO2  (cytosol)
   Genes: Streptococcus_salivarius_57_I__.RAST.CDS.1655 and Streptococcus_salivarius_57_I__.RAST.CDS.1650
   MetaNetX MNXR81386

72. 3-oxoacyl-[acyl-carrier-protein] reductase (n-C8:0) (3OAR80), EC 1.1.1.100
   3-Oxooctanoyl-[acyl-carrier protein] + H+ + NADPH <=> (R)-3-Hydroxyoctanoyl-[acyl-carrier protein] + NADP+  (cytosol)
   Genes: Streptococcus_salivarius_57_I__.RAST.CDS.1651
   MetaNetX MNXR68191

73. 8-methyl-nonanoyl-ACPmalonyl-[acyl-carrier-protein] C-acyltransferase (decarboxylating) (3OAS8M9), EC 2.3.1.41
   8-methyl-nonanoyl-ACP + H+ + Malonyl-[acyl-carrier protein] => 10-methyl-3-oxo-undecanoyl-ACP + acyl carrier protein + CO2  (cytosol)
   Genes: Streptococcus_salivarius_57_I__.RAST.CDS.1655 and Streptococcus_salivarius_57_I__.RAST.CDS.1650
   MetaNetX MNXR47571

74. 10-methyl-3-oxo-undecanoyl-ACPNADP+ oxidoreductase (3OAR10M11), EC 1.1.1.100
   10-methyl-3-oxo-undecanoyl-ACP + H+ + NADPH <=> 10-methyl-3-hydroxy-undecanoyl-ACP + NADP+  (cytosol)
   Genes: Streptococcus_salivarius_57_I__.RAST.CDS.1651
   MetaNetX MNXR27696

75. beta-ketoacyl-ACP synthase (KAS14), EC 2.3.1.41
   Acetyl-ACP + H+ + Malonyl-[acyl-carrier protein] => acyl carrier protein + Acetoacetyl-ACP + CO2  (cytosol)
   Genes: Streptococcus_salivarius_57_I__.RAST.CDS.1655 and Streptococcus_salivarius_57_I__.RAST.CDS.1650
   MetaNetX MNXR83172

76. 3-oxoacyl-[acyl-carrier-protein] reductase (n-C4:0) (3OAR40), EC 1.1.1.100
   Acetoacetyl-ACP + H+ + NADPH <=> (3R)-3-Hydroxyacyl-[acyl-carrier protein] + NADP+  (cytosol)
   Genes: Streptococcus_salivarius_57_I__.RAST.CDS.1651
   MetaNetX MNXR74285

77. Fatty acid biosynthesis (n-C18:0) (C180SN)
   Acetoacetyl-ACP + 23 H+ + 7 Malonyl-[acyl-carrier protein] + 16 NADPH => 7 acyl carrier protein + 7 CO2 + 8 H2O + 16 NADP+ + Octadecanoyl-ACP (n-C18:0ACP)  (cytosol)

Genes: Streptococcus_salivarius_57_I__.RAST.CDS.1651, Streptococcus_salivarius_57_I__.RAST.CDS.1655, Streptococcus_salivarius_57_I__.RAST.CDS.1650